Transport, periplasmatic in an organism or community that the file does not name
Subsystem of E. coli iJR904 (bioasp/meneco-pp), a genome-scale metabolic model of an organism or community that the file does not name. It holds 4 reactions.
The model file names no subsystems; reactions are grouped by the subsystem or pathway that their identifiers have in BiGG, VMH, KEGG or MetaCyc, so a group may be only a fragment of its pathway.

reaction | equation | compartment | EC | gene rule | PMID
CYTDt2rpp | Cytidine [periplasm] + H+ [periplasm] <-> H+ [cytosol] + Cytidine [cytosol] | several | - | - | -
THMDt2rpp | H+ [periplasm] + Thymidine C10H14N2O5 [periplasm] <-> Thymidine C10H14N2O5 [cytosol] + H+ [cytosol] | several | - | - | -
URAt2rpp | H+ [periplasm] + Uracil [periplasm] <-> H+ [cytosol] + Uracil [cytosol] | several | - | - | -
URIt2rpp | H+ [periplasm] + Uridine [periplasm] <-> H+ [cytosol] + Uridine [cytosol] | several | - | - | -